Fructose and mannose metabolism in Gardnerella vaginalis ATCC 14019
Subsystem of 525284.18 (emmamglass/PATHGENN), a genome-scale metabolic model of Gardnerella vaginalis ATCC 14019. It holds 7 reactions and 7 genes.
The model file names no subsystems; reactions are grouped by the subsystem or pathway that their identifiers have in BiGG, VMH, KEGG or MetaCyc, so a group may be only a fragment of its pathway.
Identifiers like gvg:HMPREF0421_20694 are KEGG genes, often of other species, which seem to stand in for this genome's matching genes.

- L-Fucose + NAD <-> L-Fucono-1,5-lactone + NADH + H+ in the cytosol. L-fucose:NAD+ 1-oxidoreductase (EC 1.1.1.122), encoded by gvg:HMPREF0421_20694.
- D-Mannose1-phosphate <-> D-mannose-6-phosphate in the cytosol. D-Mannose 6-phosphate 1,6-phosphomutase (EC 5.4.2.8), encoded by hea:HL652_03140.
- ATP + D-Fructose <-> ADP + H+ + 6-O-phosphonato-beta-D-fructofuranose in the cytosol. ATP:D-fructose 6-phosphotransferase (EC 2.7.1.1, 2.7.1.4), encoded by gvh:HMPREF9231_0350.
- D-fructose-1-phosphate <-> D-Glyceraldehyde + Glycerone-phosphate in the cytosol. D-Fructose 1-phosphate D-glyceraldehyde-3-phosphate-lyase (EC 4.1.2.13), encoded by gvg:HMPREF0421_20056.
- L-Fuculose1-phosphate <-> Glycerone-phosphate + L-Lactaldehyde in the cytosol. L-Fuculose-1-Phosphate Lactaldehyde-Lyase (EC 4.1.2.17), encoded by rpne:NCTC8284_00979.
- GTP + D-Mannose1-phosphate -> PPi + GDP-mannose in the cytosol. Mannose-1-Phosphate Guanylyltransferase (EC 2.7.7.13), encoded by ful:C4N20_04100.
- L-Fuconate -> 2-Dehydro-3-deoxy-L-fuconate + H2O in the cytosol. L-Fuconate hydro-lyase (EC 4.2.1.68), encoded by gvg:HMPREF0421_20695.